One subsystem of Lactobacillus pontis UMB0683 21837 8 53 1 (ModelSEED/AGORA2_models), a genome-scale metabolic model of Limosilactobacillus pontis: 14 reactions and 15 genes.
The model file names no subsystems; reactions are grouped by the subsystem or pathway that their identifiers have in BiGG, VMH, KEGG or MetaCyc, so a group may be only a fragment of its pathway.

- 2-deoxy-D-ribose 5-phosphate(2-) <-> Acetaldehyde + Glyceraldehyde 3-phosphate in the cytoplasm. 2-Deoxy-D-ribose-5-phosphate acetaldehyde-lyase (EC 4.1.2.4), encoded by CK797_RS07540 or CK797_RS06125.
- Glyceraldehyde 3-phosphate + Sedoheptulose 7-phosphate <-> D-Erythrose 4-phosphate + D-Fructose 6-phosphate in the cytoplasm. Transaldolase (EC 2.2.1.2), encoded by CK797_RS05995.
- D-Erythrose 4-phosphate + D-xylulose 5-phosphate(2-) <-> D-Fructose 6-phosphate + Glyceraldehyde 3-phosphate in the cytoplasm. Transketolase (EC 2.2.1.1), encoded by CK797_RS05985.
- alpha-D-Ribose 5-phosphate + D-xylulose 5-phosphate(2-) <-> Glyceraldehyde 3-phosphate + Sedoheptulose 7-phosphate in the cytoplasm. Transketolase (EC 2.2.1.1), encoded by CK797_RS05985.
- D-Glucose 6-phosphate + NADP+ -> 6-phospho-D-glucono-1,5-lactone + H+ + NADPH in the cytoplasm. glucose 6-phosphate dehydrogenase, encoded by CK797_RS08840.
- beta-D-glucose 6-phosphate + NADP+ <-> 6-phospho-D-glucono-1,5-lactone + H+ + NADPH in the cytoplasm. beta-D-Glucose-6-phosphateNADP+ 1-oxoreductase (EC 1.1.1.49), encoded by CK797_RS08840.
- 6-phospho-D-glucono-1,5-lactone + H2O -> 6-Phospho-D-gluconate + H+ in the cytoplasm. 6-Phosphogluconolactonase (EC 3.1.1.31), encoded by CK797_RS08245 or CK797_RS02100.
- 6-Phospho-D-gluconate + NADP+ -> CO2 + NADPH + D-ribulose 5-phosphate(2-) in the cytoplasm. Phosphogluconate Dehydrogenase (EC 1.1.1.351, 1.1.1.44), encoded by CK797_RS08845 or CK797_RS07195.
- D-ribulose 5-phosphate(2-) <-> D-xylulose 5-phosphate(2-) in the cytoplasm. Ribulose 5-Phosphate 3-Epimerase (EC 5.1.3.1), encoded by CK797_RS01050.
- phosphate + D-xylulose 5-phosphate(2-) -> Acetyl phosphate + Glyceraldehyde 3-phosphate + H2O in the cytoplasm. D-Xylulose 5-phosphate D-glyceraldehyde-3-phosphate-lyase (EC 4.1.2.22), encoded by CK797_RS08890.
- alpha-D-Ribose 5-phosphate <-> D-ribulose 5-phosphate(2-) in the cytoplasm. Ribose-5-Phosphate Isomerase (EC 5.3.1.6), encoded by CK797_RS03810.
- 6-Phospho-D-gluconate + NAD+ -> CO2 + NADH + D-ribulose 5-phosphate(2-) in the cytoplasm. phosphogluconate dehydrogenase, NAD-dependent, encoded by CK797_RS07195 or CK797_RS08845.
- D-Glucose 6-phosphate <-> beta-D-glucose 6-phosphate in the cytoplasm. alpha-D-Glucose 6-phosphate ketol-isomerase (EC 5.3.1.9), encoded by CK797_RS02580 or CK797_RS03205.
- ATP + D-ribulose -> ADP + H+ + D-ribulose 5-phosphate(2-) in the cytoplasm. D-Ribulokinase (EC 2.7.1.47), encoded by CK797_RS07005.

Subsystem: Pentose phosphate pathway